MAG4 (Sahak212/metabolic_models): L-glutamate degradation II
Organism: an organism or community that the file does not name
7 reactions and 4 genes.

1. L-Aspartate:2-oxoglutarate aminotransferase, EC 2.6.1.1
   2-Oxoglutarate + L-Aspartate ⇌ L-Glutamate + Oxaloacetate  (cytosol)
   Genes: contig_4_66161_64986 or contig_4_1493934_1492810

2. L-Phenylalanine:2-oxoglutarate aminotransferase, EC 2.6.1.1, 2.6.1.57, 2.6.1.27
   2-Oxoglutarate + L-Phenylalanine ⇌ L-Glutamate + Phenylpyruvate  (cytosol)
   Genes: contig_2_629417_630523 or contig_4_66161_64986 or contig_4_67577_66426 or contig_4_1493934_1492810

3. L-Tyrosine:2-oxoglutarate aminotransferase, EC 2.6.1.1
   2-Oxoglutarate + L-Tyrosine ⇌ L-Glutamate + p-hydroxyphenylpyruvate  (cytosol)
   Genes: contig_2_629417_630523 or contig_4_66161_64986 or contig_4_67577_66426 or contig_4_1493934_1492810

4. L-Cysteine:2-oxoglutarate aminotransferase, EC 2.6.1.1
   2-Oxoglutarate + L-Cysteine ⇌ L-Glutamate + Mercaptopyruvate  (cytosol)
   Genes: contig_4_66161_64986 or contig_4_1493934_1492810

5. L-Cysteate:2-oxoglutarate aminotransferase, EC 2.6.1.1
   2-Oxoglutarate + L-Cysteate ⇌ L-Glutamate + 3-Sulfopyruvate  (cytosol)
   Genes: contig_4_66161_64986 or contig_4_1493934_1492810

6. 3-Sulfino-L-alanine:2-oxoglutarate aminotransferase, EC 2.6.1.1
   2-Oxoglutarate + 3-Sulfinoalanine ⇌ L-Glutamate + 3-Sulfinopyruvate  (cytosol)
   Genes: contig_4_66161_64986 or contig_4_1493934_1492810

7. L-erythro-4-Hydroxyglutamate:2-oxoglutarate aminotransferase, EC 2.6.1.1
   2-Oxoglutarate + (2S,4R)-2-amino-4-hydroxypentanedioate ⇌ L-Glutamate + (2R)-2-hydroxy-4-oxopentanedioate  (cytosol)
   Genes: contig_4_66161_64986 or contig_4_1493934_1492810

Genes: contig_4_66161_64986, contig_4_1493934_1492810, contig_2_629417_630523, contig_4_67577_66426